# Nitrogen cycle - Campylobacter jejuni subsp. jejuni R14
KEGG pathway cjer01310
Organism: Campylobacter jejuni subsp. jejuni R14 (Prokaryotes > Bacteria > Campylobacterota > Campylobacter)
Genes are placed on KEGG's reference pathway by orthology. The organism may not use every step.
Class: Pathway map

[Dissimilatory nitrate reduction, nitrate => ammonia (module M00530, complete in this genome)]
1. Nitrate => Nitrite. Nitrite + Acceptor + H2O <=> Nitrate + Reduced acceptor (R00798, EC 1.7.99.-). Catalysed by nitrate reductase (cytochrome): H730_04775; nitrate reductase (cytochrome), electron transfer subunit: H730_04790. Alternatively: 2 Ferrocytochrome + Nitrate <=> 2 Ferricytochrome + Nitrite + H2O (R03071, EC 1.9.6.1). Catalysed by nitrate reductase (cytochrome): H730_04775.
2. Nitrite => Ammonia. Ammonia + 2 H2O + 6 Ferricytochrome c <=> Nitrite + 6 Ferrocytochrome c + 6 H+ (R05712, EC 1.7.2.2). Catalysed by nitrite reductase (cytochrome c-552): H730_07735; cytochrome c nitrite reductase small subunit: H730_07740.

[Modules complete in this genome]
- Dissimilatory nitrate reduction, nitrate => ammonia (M00530)
